Pentose phosphate pathway in Ilumatobacter coccineus
Subsystem of 467094.0 (lanl/friendlyNets), a genome-scale metabolic model of Ilumatobacter coccineus. It holds 6 reactions and 8 genes.
The model file names no subsystems; reactions are grouped by the subsystem or pathway that their identifiers have in BiGG, VMH, KEGG or MetaCyc, so a group may be only a fragment of its pathway.

- ATP + D-Ribose -> ADP + H+ + ribose-5-phosphate in the cytosol. ATP:D-ribose 5-phosphotransferase (EC 2.7.1.15), encoded by PIE32728.1 or PIE32209.1.
- ribose-5-phosphate <-> D-Ribulose5-phosphate in the cytosol. D-ribose-5-phosphate aldose-ketose-isomerase (EC 5.3.1.6), encoded by PIE31600.1.
- ATP + ribose-5-phosphate <-> AMP + H+ + PRPP in the cytosol. ATP:D-ribose-5-phosphate diphosphotransferase (EC 2.7.6.1), encoded by PIE31507.1.
- Glyceraldehyde3-phosphate + Sedoheptulose7-phosphate <-> ribose-5-phosphate + D-Xylulose5-phosphate in the cytosol. Sedoheptulose-7-phosphate:D-glyceraldehyde-3-phosphate glycolaldehyde transferase (EC 2.2.1.1), encoded by PIE31803.1 or PIE31776.1 or PIE31793.1.
- Sedoheptulose7-phosphate + Glyceraldehyde3-phosphate <-> D-fructose-6-phosphate + D-Erythrose4-phosphate in the cytosol. sedoheptulose-7-phosphate:D-glyceraldehyde-3-phosphate glyceronetransferase (EC 2.2.1.2), encoded by PIE31781.1.
- deoxyribose-5-phosphate + ADP + H+ <-> Thyminose + ATP in the cytosol. Deoxyribokinase (EC 2.7.1.15), encoded by PIE32728.1 or PIE32209.1.

Genes: PIE31600.1, PIE32728.1, PIE32209.1, PIE31781.1, PIE31507.1, PIE31803.1, PIE31776.1, PIE31793.1